Path2Models BMID000000142651: Biosynthesis of ansamycins
Organism: Morganella morganii subsp. morganii KT
1 reaction and 1 gene.
The model assigns no subsystems; reactions are grouped by the KEGG pathway of their KEGG reaction, so a group may be only a fragment of its pathway. Arrows are two-way because the pipeline did not curate directions.

1. sedoheptulose-7-phosphate:D-glyceraldehyde-3-phosphate glycolaldehydetransferase (MNXR60191_i), EC 2.2.1.-, 2.2.1.1
   sedoheptulose 7-phosphate(2-) + 1-deoxy-1-imino-D-erythrose 4-phosphate ⇌ 3-amino-3-deoxy-D-fructose 6-phosphate + D-ribose 5-phosphate  (intracellular)
   Genes: MU9_1171